# Porphyrin metabolism - Variovorax sp. PAMC28562
KEGG pathway vax00860
Organism: Variovorax sp. PAMC28562 (Prokaryotes > Bacteria > Betaproteobacteria > Variovorax)
Derived from the reference map by orthology, which does not show that the pathway is active here.
Class: Metabolism > Metabolism of cofactors and vitamins

[Heme biosynthesis, plants and bacteria, glutamate => heme (module M00121, complete in this genome)]
(1) L-Glutamate => L-Glutamyl-tRNA(Glu). tRNA(Glu) + L-Glutamate + ATP <=> L-Glutamyl-tRNA(Glu) + Diphosphate + AMP (R05578, EC 6.1.1.17). Catalysed by glutamyl-tRNA synthetase: H7F36_11690.
(2) L-Glutamyl-tRNA(Glu) => (S)-4-Amino-5-oxopentanoate. L-Glutamyl-tRNA(Glu) + NADPH + H+ <=> (S)-4-Amino-5-oxopentanoate + tRNA(Glu) + NADP+ (R04109, EC 1.2.1.70). Catalysed by glutamyl-tRNA reductase: H7F36_10390.
(3) (S)-4-Amino-5-oxopentanoate => 5-Aminolevulinate. 5-Aminolevulinate <=> (S)-4-Amino-5-oxopentanoate (R02272, EC 5.4.3.8). Catalysed by glutamate-1-semialdehyde 2,1-aminomutase: hemL (H7F36_01830), H7F36_16050.
(4) 5-Aminolevulinate => Porphobilinogen. 2 5-Aminolevulinate <=> Porphobilinogen + 2 H2O (R00036, EC 4.2.1.24). Catalysed by porphobilinogen synthase: hemB (H7F36_06805).
(5) Porphobilinogen => Hydroxymethylbilane. 4 Porphobilinogen + H2O <=> Hydroxymethylbilane + 4 Ammonia (R00084, EC 2.5.1.61). Catalysed by hydroxymethylbilane synthase: hemC (H7F36_21960).
(6) Hydroxymethylbilane => Uroporphyrinogen III. Hydroxymethylbilane <=> Uroporphyrinogen III + H2O (R03165, EC 4.2.1.75). Catalysed by uroporphyrinogen-III synthase: H7F36_21955.
(7) Uroporphyrinogen III => Coproporphyrinogen III. Uroporphyrinogen III <=> Coproporphyrinogen III + 4 CO2 (R03197, EC 4.1.1.37). Catalysed by uroporphyrinogen decarboxylase: H7F36_02665.
(8) Coproporphyrinogen III => Protoporphyrinogen IX. Coproporphyrinogen III + Oxygen <=> Protoporphyrinogen IX + 2 CO2 + 2 H2O (R03220, EC 1.3.3.3). Catalysed by coproporphyrinogen III oxidase: hemF (H7F36_18270). Alternatively: Coproporphyrinogen III + 2 S-Adenosyl-L-methionine <=> Protoporphyrinogen IX + 2 CO2 + 2 L-Methionine + 2 5'-Deoxyadenosine (R06895, EC 1.3.98.3). Catalysed by oxygen-independent coproporphyrinogen III oxidase: hemN (H7F36_19355).
(9) Protoporphyrinogen IX => Protoporphyrin. Protoporphyrinogen IX + 3 Acceptor <=> Protoporphyrin + 3 Reduced acceptor (R12605, EC 1.3.99.-). Catalysed by protoporphyrinogen IX oxidase: H7F36_06810.
(10) Protoporphyrin => Heme. Protoporphyrin + Fe2+ <=> Heme + 2 H+ (R00310, EC 4.98.1.1). Catalysed by protoporphyrin/coproporphyrin ferrochelatase: H7F36_19455.

[Cobalamin biosynthesis, cobyrinate a,c-diamide => cobalamin (module M00122, complete in this genome)]
(1) Cob(II)yrinate a,c diamide => Adenosyl cobyrinate a,c diamide. 2 ATP + 2 Cob(II)yrinate a,c diamide + [Reduced NADPH---hemoprotein reductase] <=> 2 Triphosphate + 2 Adenosyl cobyrinate a,c diamide + [Oxidized NADPH---hemoprotein reductase] (R12184, EC 2.5.1.17). Catalysed by cob(I)alamin adenosyltransferase: H7F36_05825; cob(I)alamin adenosyltransferase: cobO (H7F36_00085), cobO (H7F36_19030).
(2) Adenosyl cobyrinate a,c diamide => Adenosyl cobyrinate hexaamide. Adenosyl cobyrinate a,c diamide + 4 L-Glutamine + 4 ATP + 4 H2O <=> Adenosyl cobyrinate hexaamide + 4 L-Glutamate + 4 Orthophosphate + 4 ADP (R05225, EC 6.3.5.10). Catalysed by adenosylcobyric acid synthase: H7F36_18935.
(3) Adenosyl cobyrinate hexaamide => Adenosyl cobinamide. ATP + Adenosyl cobyrinate hexaamide + (R)-1-Aminopropan-2-ol <=> ADP + Orthophosphate + Adenosyl cobinamide (R07302, EC 6.3.1.10). Catalysed by adenosylcobinamide-phosphate synthase: cobD (H7F36_19020), H7F36_21385.
(4) Adenosyl cobinamide => Adenosyl cobinamide phosphate. Adenosyl cobinamide + ATP <=> Adenosyl cobinamide phosphate + ADP (R05221, EC 2.7.1.156). Catalysed by adenosylcobinamide kinase / adenosylcobinamide-phosphate guanylyltransferase: H7F36_19050. Alternatively: Adenosyl cobinamide + GTP <=> Adenosyl cobinamide phosphate + GDP (R06558, EC 2.7.1.156). Catalysed by adenosylcobinamide kinase / adenosylcobinamide-phosphate guanylyltransferase: H7F36_19050.
* Alternative to steps 3-4: Adenosyl cobyrinate hexaamide => Adenosyl cobinamide phosphate. Adenosyl cobyrinate hexaamide + D-1-Aminopropan-2-ol O-phosphate + ATP <=> Adenosyl cobinamide phosphate + ADP + Orthophosphate (R06529, EC 6.3.1.10). Catalysed by adenosylcobinamide-phosphate synthase: cobD, H7F36_21385.
(5) Adenosyl cobinamide phosphate => Adenosine-GDP-cobinamide. Adenosyl cobinamide phosphate + GTP <=> Adenosine-GDP-cobinamide + Diphosphate (R05222, EC 2.7.7.62). Catalysed by adenosylcobinamide kinase / adenosylcobinamide-phosphate guanylyltransferase: H7F36_19050.
(6) New starting compound: Dimethylbenzimidazole => N1-(5-Phospho-alpha-D-ribosyl)-5,6-dimethylbenzimidazole. Nicotinate D-ribonucleotide + Dimethylbenzimidazole <=> Nicotinate + N1-(5-Phospho-alpha-D-ribosyl)-5,6-dimethylbenzimidazole + H+ (R04148, EC 2.4.2.21). Catalysed by nicotinate-nucleotide--dimethylbenzimidazole phosphoribosyltransferase: cobT (H7F36_18930).
(7) N1-(5-Phospho-alpha-D-ribosyl)-5,6-dimethylbenzimidazole => alpha-Ribazole. N1-(5-Phospho-alpha-D-ribosyl)-5,6-dimethylbenzimidazole + H2O <=> alpha-Ribazole + Orthophosphate (R04594, EC 3.1.3.73). Catalysed by alpha-ribazole phosphatase: H7F36_18920.
(8) Adenosine-GDP-cobinamide + alpha-Ribazole => Cobamide coenzyme. Cobamide coenzyme + GMP <=> Adenosine-GDP-cobinamide + alpha-Ribazole (R05223, EC 2.7.8.26). Catalysed by adenosylcobinamide-GDP ribazoletransferase: H7F36_18925.

[Cobalamin biosynthesis, aerobic, uroporphyrinogen III => precorrin 2 => cobyrinate a,c-diamide (module M00925, partly present)]
(1) Uroporphyrinogen III => Precorrin 2. 2 S-Adenosyl-L-methionine + Uroporphyrinogen III <=> 2 S-Adenosyl-L-homocysteine + Precorrin 2 (R03194, EC 2.1.1.107). Catalysed by uroporphyrin-III C-methyltransferase: cobA (H7F36_13610); uroporphyrin-III C-methyltransferase: H7F36_21950.
(2) Precorrin 2 => Precorrin 3A. S-Adenosyl-L-methionine + Precorrin 2 <=> S-Adenosyl-L-homocysteine + Precorrin 3A + H+ (R03948, EC 2.1.1.130). Catalysed by precorrin-2/cobalt-factor-2 C20-methyltransferase: H7F36_00125.
(3) Precorrin 3A => Precorrin 3B. Precorrin 3A + Oxygen + NADH + H+ <=> Precorrin 3B + NAD+ + H2O (R05217, EC 1.14.13.83). Catalysed by precorrin-3B synthase: H7F36_00115.
(4) Precorrin 3B => Precorrin 4. S-Adenosyl-L-methionine + Precorrin 3B <=> S-Adenosyl-L-homocysteine + Precorrin 4 (R05180, EC 2.1.1.131). Catalysed by precorrin-3B C17-methyltransferase / cobalt-factor III methyltransferase: cobJ (H7F36_00130).
(5) Precorrin 4 => Precorrin 5. S-Adenosyl-L-methionine + Precorrin 4 <=> S-Adenosyl-L-homocysteine + Precorrin 5 (R05181, EC 2.1.1.133). Catalysed by precorrin-4/cobalt-precorrin-4 C11-methyltransferase: cobM (H7F36_00150).
(6) Precorrin 5 => Precorrin 6X. Precorrin 6X + Acetate + S-Adenosyl-L-homocysteine <=> Precorrin 5 + S-Adenosyl-L-methionine + H2O (R05219, EC 2.1.1.152). Catalysed by precorrin-6A synthase: H7F36_00160.
(7) Precorrin 6X => Precorrin 6Y. Precorrin 6Y + NADP+ <=> Precorrin 6X + NADPH + H+ (R05150, EC 1.3.1.54). Catalysed by precorrin-6A/cobalt-precorrin-6A reductase: H7F36_00135.
(8) Precorrin 6Y => Precorrin 8X. 2 S-Adenosyl-L-methionine + Precorrin 6Y <=> 2 S-Adenosyl-L-homocysteine + Precorrin 8X + CO2 (R05149, EC 2.1.1.132). Catalysed by precorrin-6B C5,15-methyltransferase / cobalt-precorrin-6B C5,C15-methyltransferase: cbiE (H7F36_00140).
(9) Precorrin 8X <=> Hydrogenobyrinate (R05177, EC 5.4.99.61). Catalysed by precorrin-8X/cobalt-precorrin-8 methylmutase: H7F36_00120.
(10) Hydrogenobyrinate => Hydrogenobyrinate a,c diamide. Hydrogenobyrinate + 2 L-Glutamine + 2 ATP + 2 H2O <=> Hydrogenobyrinate a,c diamide + 2 Orthophosphate + 2 L-Glutamate + 2 ADP (R05224, EC 6.3.5.9). Catalysed by cobyrinic acid a,c-diamide synthase: H7F36_00080.
(11) Hydrogenobyrinate a,c diamide => Cob(II)yrinate a,c diamide. Hydrogenobyrinate a,c diamide + Cobalt ion + ATP + H2O <=> Cob(II)yrinate a,c diamide + Orthophosphate + ADP + H+ (R05227, EC 6.6.1.2). Catalysed by cobaltochelatase CobN: cobN (H7F36_00095).

[Cobalamin biosynthesis, anaerobic, uroporphyrinogen III => sirohydrochlorin => cobyrinate a,c-diamide (module M00924, partly present)]
(1) Uroporphyrinogen III => Precorrin 2. Reaction R03194 (cobA, H7F36_21950), as in step 1 of module M00925.
(2) Precorrin 2 => Sirohydrochlorin. Reaction R03947. No gene is listed for this step.
(3) Sirohydrochlorin => Cobalt-sirohydrochlorin. Sirohydrochlorin + Cobalt ion <=> Cobalt-sirohydrochlorin + 2 H+ (R05807, EC 4.99.1.3). Catalysed by sirohydrochlorin cobaltochelatase: H7F36_18100.
(4) Cobalt-sirohydrochlorin => Cobalt-factor III. Cobalt-sirohydrochlorin + S-Adenosyl-L-methionine <=> Cobalt-factor III + S-Adenosyl-L-homocysteine (R05808, EC 2.1.1.151). Catalysed by precorrin-2/cobalt-factor-2 C20-methyltransferase: H7F36_00125.
(5) Cobalt-factor III => Cobalt-precorrin 4. S-Adenosyl-L-methionine + Cobalt-factor III + Reduced acceptor <=> S-Adenosyl-L-homocysteine + Cobalt-precorrin 4 + Acceptor (R11580, EC 2.1.1.272). Catalysed by precorrin-3B C17-methyltransferase / cobalt-factor III methyltransferase: cobJ.
(6) Cobalt-precorrin 4 => Cobalt-precorrin 5A. Cobalt-precorrin 4 + S-Adenosyl-L-methionine <=> Cobalt-precorrin 5A + S-Adenosyl-L-homocysteine (R05810, EC 2.1.1.271). Catalysed by precorrin-4/cobalt-precorrin-4 C11-methyltransferase: cobM.
(7) Cobalt-precorrin 5A => Cobalt-precorrin 5B. Cobalt-precorrin 5A + H2O <=> Cobalt-precorrin 5B + Acetaldehyde (R07772, EC 3.7.1.12). Catalysed by cobalt-precorrin 5A hydrolase: H7F36_00145.
(8) Cobalt-precorrin 5B => Cobalt-precorrin 6. Reaction R07773. No gene is listed for this step.
(9) Cobalt-precorrin 6 => Cobalt-dihydro-precorrin 6. Cobalt-precorrin 6 + NADH + H+ <=> Cobalt-dihydro-precorrin 6 + NAD+ (R05812, EC 1.3.1.106). Catalysed by precorrin-6A/cobalt-precorrin-6A reductase: H7F36_00135.
(10) Cobalt-dihydro-precorrin 6 => Cobalt-precorrin 7. Cobalt-dihydro-precorrin 6 + S-Adenosyl-L-methionine <=> Cobalt-precorrin 7 + S-Adenosyl-L-homocysteine + CO2 (R07774, EC 2.1.1.196). Catalysed by precorrin-6B C5,15-methyltransferase / cobalt-precorrin-6B C5,C15-methyltransferase: cbiE.
(11) Cobalt-precorrin 7 => Cobalt-precorrin 8. Cobalt-precorrin 7 + S-Adenosyl-L-methionine <=> Cobalt-precorrin 8 + S-Adenosyl-L-homocysteine (R07775, EC 2.1.1.289). Catalysed by precorrin-6B C5,15-methyltransferase / cobalt-precorrin-6B C5,C15-methyltransferase: cbiE.
(12) Cobalt-precorrin 8 <=> Cobyrinate (R05814, EC 5.4.99.60). Catalysed by precorrin-8X/cobalt-precorrin-8 methylmutase: H7F36_00120.
(13) Cobyrinate => Cob(II)yrinate a,c diamide. Cobyrinate + 2 L-Glutamine + 2 ATP + 2 H2O <=> Cob(II)yrinate a,c diamide + 2 L-Glutamate + 2 ADP + 2 Orthophosphate (R05815, EC 6.3.5.11). Catalysed by cobyrinic acid a,c-diamide synthase: H7F36_00080.

[Further reactions]
* Coproporphyrin III => Fe-coproporphyrin III. Fe-coproporphyrin III + 2 H+ <=> Coproporphyrin III + Fe2+ (R11329, EC 4.99.1.9). Catalysed by protoporphyrin/coproporphyrin ferrochelatase: H7F36_19455.
* Cob(I)yrinate a,c diamide => Adenosyl cobyrinate a,c diamide. Cob(I)yrinate a,c diamide + ATP <=> Adenosyl cobyrinate a,c diamide + Triphosphate (R05220, EC 2.5.1.17). Catalysed by cob(I)alamin adenosyltransferase: H7F36_05825; cob(I)alamin adenosyltransferase: cobO.
* Uroporphyrinogen I => Coproporphyrinogen I. Uroporphyrinogen I <=> Coproporphyrinogen I + 4 CO2 (R04972, EC 4.1.1.37). Catalysed by uroporphyrinogen decarboxylase: H7F36_02665.
* Protoporphyrin => Magnesium protoporphyrin. ATP + Protoporphyrin + Magnesium cation + H2O <=> ADP + Orthophosphate + Magnesium protoporphyrin + 2 H+ (R03877, EC 6.6.1.1). Catalysed by magnesium chelatase subunit I: H7F36_00100.
* Fe2+ => Fe3+. Oxygen + 4 Fe2+ + 4 H+ <=> 4 Fe3+ + 2 H2O (R00078, EC 1.16.3.1). Catalysed by bacterioferritin: bfr (H7F36_21040).
* Heme => Heme O. Heme + H2O + trans,trans-Farnesyl diphosphate <=> Heme O + Diphosphate (R07411, EC 2.5.1.141). Catalysed by heme o synthase: H7F36_01395.
* Heme O => Heme A. Heme O + H2O + 2 Acceptor <=> Heme A + 2 Reduced acceptor (R07412, EC 1.17.99.9). Catalysed by heme a synthase: H7F36_01400.
* Heme => Biliverdin + Fe2+. Heme + 6 Reduced ferredoxin + 3 Oxygen + 6 H+ <=> Biliverdin + Fe2+ + CO + 6 Oxidized ferredoxin + 3 H2O (R11579, EC 1.14.15.20). Catalysed by heme oxygenase (biliverdin-producing, ferredoxin): H7F36_00825.
* Cob(I)alamin => Cobamide coenzyme. ATP + Cob(I)alamin <=> Triphosphate + Cobamide coenzyme (R01492, EC 2.5.1.17). Catalysed by cob(I)alamin adenosyltransferase: H7F36_05825; cob(I)alamin adenosyltransferase: cobO.
* Cobinamide => Adenosyl cobinamide. ATP + Cobinamide <=> Triphosphate + Adenosyl cobinamide (R07268, EC 2.5.1.17). Catalysed by cob(I)alamin adenosyltransferase: H7F36_05825; cob(I)alamin adenosyltransferase: cobO.

[Modules complete in this genome]
* Heme biosynthesis, plants and bacteria, glutamate => heme (M00121)
* Cobalamin biosynthesis, cobyrinate a,c-diamide => cobalamin (M00122)
